Generated by homology with MetaCyc database (JunGeng/Microbiota-D3): Calvin-Benson-Bassham cycle
Organism: Blautia obeum ATCC 29174
7 reactions and 6 genes.

- beta-D-fructose 1,6-bisphosphate <=> glycerone phosphate + D-glyceraldehyde 3-phosphate in the system. fructose-bisphosphate aldolase;fructose-1,6-bisphosphate aldolase;D-fructose-1,6-bisphosphate D-glyceraldehyde-3-phosphate-lyase (glycerone-phosphate-forming);fructose bisphosphate aldolase;D-fructose 1,6-bisphosphate aldolase (EC 4.1.2.13), encoded by fba.
- D-glyceraldehyde 3-phosphate <=> glycerone phosphate in the system. triose phosphate isomerase;D-glyceraldehyde-3-phosphate aldose-ketose-isomerase;triosephosphate isomerase;triose-phosphate isomerase (EC 5.3.1.1), encoded by tpiA or NQ503_RS04855.
- D-erythrose 4-phosphate + D-xylulose 5-phosphate <=> beta-D-fructofuranose 6-phosphate + D-glyceraldehyde 3-phosphate in the system. transketolase;D-fructose 6-phosphate:D-glyceraldehyde-3-phosphate glycolaldehydetransferase (EC 2.2.1.1), encoded by WP_005422644.1.
- Sedoheptulose7-phosphate + D-glyceraldehyde 3-phosphate <=> ribose-5-phosphate + D-xylulose 5-phosphate in the system. transketolase;sedoheptulose-7-phosphate:D-glyceraldehyde-3-phosphate glycoaldehyde transferase (EC 2.2.1.1), encoded by WP_005422644.1.
- ribose-5-phosphate <=> D-ribulose 5-phosphate in the system. ribose-5-phosphate isomerase;ribose-5-phosphate isomerase A;ribose 5-phosphate isomerase (EC 5.3.1.6), encoded by rpiB.
- D-ribulose 5-phosphate <=> D-xylulose 5-phosphate in the system. ribulose-phosphate 3-epimerase;ribulose phosphate 3-epimerase;pentose-5-phosphate 3-epimerase (EC 5.1.3.1), encoded by rpe.
- ATP + 3-phospho-D-glycerate <=> ADP + 3-phospho-D-glyceroyl-phosphate in the system. phosphoglycerate kinase;3-phosphoglycerate kinase (EC 2.7.2.3), encoded by NQ503_RS04855.

Genes: fba, WP_005422644.1, rpe, rpiB, tpiA, NQ503_RS04855